Pyrimidine synthesis in Lactobacillus iners UPII 143 D
Subsystem of AGORA2 Lactobacillus iners UPII 143 D, a genome-scale metabolic model of Lactobacillus iners UPII 143 D, version 2.01. It holds 11 reactions and 17 genes.
Reactions are grouped by the subsystem they have in other AGORA2 strains.

1. Carbamoyl-Phosphate Synthase (Glutamine-Hydrolysing) (CBPS), EC 6.3.5.5
   2 ATP + L-glutamine + H2O + Bicarbonate → 2 ADP + Carbamoyl phosphate + L-glutamate + 2 H+ + phosphate  (cytoplasm)
   Genes: 928327.3.680_1.peg or 928327.3.681_4.peg or 928327.3.777_1.peg or 928327.3.778_4.peg

2. aspartate carbamoyltransferase (ASPCT), EC 2.1.3.2
   L-aspartate + Carbamoyl phosphate → N-Carbamoyl-L-aspartate + H+ + phosphate  (cytoplasm)
   Genes: 928327.3.683_5.peg

3. Dihydroorotase (DHORTS), EC 3.5.2.3
   (S)-dihydroorotate + H2O ⇌ N-Carbamoyl-L-aspartate + H+  (cytoplasm)
   Genes: 928327.3.682_6.peg

4. CTP Synthase (Glutamine) (CTPS2), EC 6.3.4.2
   ATP + L-glutamine + H2O + UTP → ADP + CTP + L-glutamate + 2 H+ + phosphate  (cytoplasm)
   Genes: 928327.3.43_19.peg

5. Fumarate dependent DHORD (DHORDfum), EC 1.3.98.1
   (S)-dihydroorotate + Fumarate → Orotate + Succinate  (cytoplasm)
   Genes: 928327.3.685_9.peg

6. Orotidine-5-phosphate pyrophosphate phosphoribosyltransferase (OROTPT), EC 2.4.2.10
   Orotate + 5-Phospho-alpha-D-ribose 1-diphosphate → Orotidine 5-phosphate + Diphosphate  (cytoplasm)
   Genes: 928327.3.688_13.peg

7. Orotidine-5-Phosphate Decarboxylase (OMPDC), EC 4.1.1.23
   H+ + Orotidine 5-phosphate → CO2 + UMP  (cytoplasm)
   Genes: 928327.3.687_14.peg

8. Uridine Kinase (ATP:Uridine) (URIK1), EC 2.7.1.213, 2.7.1.48
   ATP + Uridine → ADP + H+ + UMP  (cytoplasm)
   Genes: HMPREF0522_RS02045 or udk [WP_006729167.1]

9. uridine kinase (GTP:Uridine) (URIK2), EC 2.7.1.48
   GTP + Uridine → GDP + H+ + UMP  (cytoplasm)
   Genes: udk [WP_006729167.1] or HMPREF0522_RS02045

10. uridine kinase (ITP:Uridine) (URIK3), EC 2.7.1.48
   ITP(3-) + Uridine → H+ + IDP(3-) + UMP  (cytoplasm)
   Genes: udk [WP_006729167.1] or HMPREF0522_RS02045

11. yUMP synthetase (YUMPS), EC 4.2.1.70
   alpha-D-Ribose 5-phosphate + uracil ⇌ H2O + Pseudouridine 5-phosphate  (cytoplasm)
   Genes: (HMPREF0522_RS05620 and HMPREF0522_RS06070) or unknown genes and (HMPREF0522_RS03620 or WP_006733172.1) and unknown genes and HMPREF0522_RS04040)

Genes: 928327.3.683_5.peg, 928327.3.680_1.peg, 928327.3.681_4.peg, 928327.3.777_1.peg, 928327.3.778_4.peg, 928327.3.43_19.peg, 928327.3.685_9.peg, 928327.3.682_6.peg, 928327.3.687_14.peg, 928327.3.688_13.peg, HMPREF0522_RS02045, udk, HMPREF0522_RS05620, HMPREF0522_RS06070, HMPREF0522_RS03620, WP_006733172.1, HMPREF0522_RS04040